One subsystem of SRR9206076.asm1 (Gibbons-Lab/2021_microbiome_course_data), a genome-scale metabolic model of an organism or community that the file does not name: 10 reactions and 6 genes.
The model file names no subsystems; reactions are grouped by the subsystem or pathway that their identifiers have in BiGG, VMH, KEGG or MetaCyc, so a group may be only a fragment of its pathway.

reaction | equation | compartment | EC | gene rule | PMID
L-arginine transport via ABC system | L-Arginine [extracellular space] + ATP [cytosol] + H2O [cytosol] → ADP [cytosol] + L-Arginine [cytosol] + H+ [cytosol] + Phosphate [cytosol] | several | 3.6.3.21 | k141_114_138 or k141_188_14 or k141_85_61 | -
L-asparagine transport via ABC system | L-Asparagine [extracellular space] + ATP [cytosol] + H2O [cytosol] → ADP [cytosol] + L-Asparagine [cytosol] + H+ [cytosol] + Phosphate [cytosol] | several | - | k141_114_138 or k141_188_14 or k141_85_61 | -
Glycine transport via ABC system | ATP [cytosol] + Glycine [extracellular space] + H2O [cytosol] → ADP [cytosol] + Glycine [cytosol] + H+ [cytosol] + Phosphate [cytosol] | several | - | k141_114_138 or k141_188_14 or k141_85_61 | -
L-lysine transport via ABC system | ATP [cytosol] + H2O [cytosol] + L-Lysine [extracellular space] → ADP [cytosol] + H+ [cytosol] + L-Lysine [cytosol] + Phosphate [cytosol] | several | 3.6.3.21 | k141_114_138 or k141_188_14 or k141_85_61 | -
NAabc | ATP [cytosol] + H2O [cytosol] + Sodium [extracellular space] → ADP [cytosol] + H+ [cytosol] + Sodium [cytosol] + Phosphate [cytosol] | several | - | k141_105_31 or k141_303_27 | -
PHEabc | ATP [cytosol] + H2O [cytosol] + L-Phenylalanine [extracellular space] → ADP [cytosol] + H+ [cytosol] + L-Phenylalanine [cytosol] + Phosphate [cytosol] | several | - | k141_114_138 or k141_188_14 or k141_85_61 | -
L-serine transport via ABC system | ATP [cytosol] + H2O [cytosol] + L-Serine [extracellular space] → ADP [cytosol] + H+ [cytosol] + Phosphate [cytosol] + L-Serine [cytosol] | several | - | k141_114_138 or k141_188_14 or k141_85_61 | -
L-threonine transport via ABC system | ATP [cytosol] + H2O [cytosol] + L-Threonine [extracellular space] → ADP [cytosol] + H+ [cytosol] + Phosphate [cytosol] + L-Threonine [cytosol] | several | - | k141_114_138 or k141_166_6 or k141_188_14 or k141_85_61 | -
TRPabc | ATP [cytosol] + H2O [cytosol] + L-Tryptophan [extracellular space] → ADP [cytosol] + H+ [cytosol] + Phosphate [cytosol] + L-Tryptophan [cytosol] | several | - | k141_114_138 or k141_188_14 or k141_85_61 | -
TYRabc | ATP [cytosol] + H2O [cytosol] + L-Tyrosine [extracellular space] → ADP [cytosol] + H+ [cytosol] + Phosphate [cytosol] + L-Tyrosine [cytosol] | several | - | k141_114_138 or k141_188_14 or k141_85_61 | -

Subsystem: ATP-driven transport